One subsystem of AGORA2 Enterococcus faecium E1644, a genome-scale metabolic model of Enterococcus faecium E1644, version 2.01: 57 reactions and 27 genes.

1. CDP-glycerol polyglycerophosphate glycerophosphotransferase
   N-Acetyl-beta-D-mannosaminyl-1,4-N-acetyl-D- glucosaminyldiphosphoundecaprenol + 45 CDPglycerol <=> 45 CMP + 45 H+ + Prenol-45n teichoic acid  (cytosol)
   MetaNetX MNXR28650

2. D-alanine-polyphosphoribitol ligase
   45 D-alanine + 45 ATP + Prenol-45n teichoic acid => 45 AMP + 45 H2O + 45 Diphosphate + Prenol-45n teichoic acid-alanine substituted  (cytosol)
   Genes: OM3_RS09790 and (OM3_RS09775 or OM3_RS09770) and OM3_RS09785 and OM3_RS09780
   MetaNetX MNXR28649

3. Teichoic acid D-alanine substituted export
   Peptidoglycan polymer (n-1 subunits) + Prenol-45n teichoic acid-alanine substituted <=> glycerol teichoic acid (n=45), linked, D-ala substituted + Undecaprenyl phosphate  (cytosol)
   Genes: (OM3_RS10490 or OM3_RS17445) and OM3_RS10485
   MetaNetX MNXR28654

4. UDP-N-acetylglucosamine:undecaprenylphosphate N-acetylglucosamine -1-phosphate transferase, EC 2.7.8.33
   UDP-N-acetyl-alpha-D-glucosamine(2-) + Undecaprenyl phosphate => UMP + Undecaprenyl diphospho N-acetyl-glucosamine  (cytosol)
   Genes: OM3_RS10435
   MetaNetX MNXR81467

5. Minor teichoic acid synthesis (n=30)
   H2O + 30 UDP-N-acetyl-D-galactosamine(2-) + 30 UDPglucose <=> minor teichoic acid (acetylgalactosamine glucose phosphate, n=30) + 30 UDP + 30 UMP  (cytosol)
   MetaNetX MNXR84311

6. phospho-N-acetylmuramoyl-pentapeptide-transferase (gamma-glutamate), EC 2.7.8.13
   UDP-N-acetylmuramoyl-L-alanyl-gamma-D-glutamyl-L-lysyl-D-alanyl-D-alanine + Undecaprenyl phosphate => Undecaprenyl-diphospho-N-acetylmuramoyl-L-alanyl-gamma-D-glutamyl-L-lysyl-D-alanyl-D-alanine + UMP  (cytosol)
   Genes: OM3_RS09980
   MetaNetX MNXR55822

7. UDP-N-acetylglucosamine-N-acetylmuramyl-(pentapeptide)pyrophosphoryl-undecaprenol N-acetylglucosamine transferase, EC 2.4.1.227
   Undecaprenyl-diphospho-N-acetylmuramoyl-L-alanyl-gamma-D-glutamyl-L-lysyl-D-alanyl-D-alanine + UDP-N-acetyl-alpha-D-glucosamine(2-) => H+ + Undecaprenyl-diphospho-N-acetylmuramoyl-(N-acetylglucosamine)-L-alanyl-gamma-D-glutamyl-L-lysyl-D-alanyl-D-alanine + UDP  (cytosol)
   Genes: OM3_RS09990
   MetaNetX MNXR55984

8. glutamine synthetase (uaaGgla), EC 6.3.1.2
   ATP + Ammonium + Undecaprenyl-diphospho-N-acetylmuramoyl-(N-acetylglucosamine)-L-alanyl-gamma-D-glutamyl-L-lysyl-D-alanyl-D-alanine => ADP + H+ + phosphate + Undecaprenyl-diphospho-N-acetylmuramoyl-(N-acetylglucosamine)-L-alanyl-D-isoglutaminyl-L-lysyl-D-alanyl-D-alanine  (cytosol)
   Genes: OM3_RS09610
   MetaNetX MNXR83020

9. phospho-N-acetylmuramoyl-pentapeptide-transferase (meso-2,6-diaminopimelate), EC 2.7.8.13
   Undecaprenyl phosphate + UDP-N-acetylmuramoyl-L-alanyl-D-glutamyl-meso-2,6-diaminopimeloyl-D-alanyl-D-alanine => Undecaprenyl-diphospho-N-acetylmuramoyl-L-alanyl-D-glutamyl-meso-2,6-diaminopimeloyl-D-alanyl-D-alanine + UMP  (cytosol)
   Genes: OM3_RS09980
   MetaNetX MNXR4101

10. UDP-N-acetylglucosamine-N-acetylmuramyl-(pentapeptide)pyrophosphoryl-undecaprenol N-acetylglucosamine transferase, EC 2.4.1.227
   UDP-N-acetyl-alpha-D-glucosamine(2-) + Undecaprenyl-diphospho-N-acetylmuramoyl-L-alanyl-D-glutamyl-meso-2,6-diaminopimeloyl-D-alanyl-D-alanine => H+ + Undecaprenyl-diphospho-N-acetylmuramoyl-(N-acetylglucosamine)-L-ala-D-glu-meso-2,6-diaminopimeloyl-D-ala-D-ala + UDP  (cytosol)
   Genes: OM3_RS09990
   MetaNetX MNXR55985

11. glutamine synthetase (uaagmda), EC 6.3.1.2
   ATP + Ammonium + Undecaprenyl-diphospho-N-acetylmuramoyl-(N-acetylglucosamine)-L-ala-D-glu-meso-2,6-diaminopimeloyl-D-ala-D-ala => ADP + H+ + phosphate + Undecaprenyl-diphospho-N-acetylmuramoyl-(N-acetylglucosamine)-L-alanyl-D-glutaminyl-meso-2,6-diaminopimeloyl-D-alanyl-D-alanine  (cytosol)
   Genes: OM3_RS09610
   MetaNetX MNXR83021

12. Peptidoglycan subunit synthesis
   Peptidoglycan polymer (n-1 subunits) + H+ + Undecaprenyl-diphospho-N-acetylmuramoyl-(N-acetylglucosamine)-L-ala-D-glu-meso-2,6-diaminopimeloyl-D-ala-D-ala => Peptidoglycan polymer (n subunits) + CO2 + Undecaprenyl diphosphate  (cytosol)
   Genes: OM3_RS15265 or OM3_RS12610 or OM3_RS17880
   MetaNetX MNXR67415

13. undecaprenyl-diphosphatase, EC 3.6.1.27
   H2O + Undecaprenyl diphosphate => H+ + phosphate + Undecaprenyl phosphate  (cytosol)
   Genes: OM3_RS20020 or OM3_RS12245
   MetaNetX MNXR55989

14. Teichoic acid glucose substituted export
   Peptidoglycan polymer (n-1 subunits) + Prenol-45n teichoic acid-glucose substituted <=> glycerol teichoic acid (n=45), linked, glucose substituted + Undecaprenyl phosphate  (cytosol)
   Genes: (OM3_RS10490 or OM3_RS17445) and OM3_RS10485
   MetaNetX MNXR28653

15. Teichoic acid unsubstituted export
   Peptidoglycan polymer (n-1 subunits) + Prenol-45n teichoic acid <=> glycerol teichoic acid (n=45), linked, unsubstituted + Undecaprenyl phosphate  (cytosol)
   Genes: OM3_RS10485 and (OM3_RS10490 or OM3_RS17445)
   MetaNetX MNXR28652

16. Polyglycerol-phosphate alpha-glucosyltransferase
   Prenol-45n teichoic acid + 45 UDPglucose <=> 45 H+ + Prenol-45n teichoic acid-glucose substituted + 45 UDP  (cytosol)
   MetaNetX MNXR80491

17. glucosamine-1-phosphate N-acetyltransferase, EC 2.3.1.157
   Acetyl-CoA + D-Glucosamine 1-phosphate => N-Acetyl-D-glucosamine 1-phosphate + CoA + H+  (cytosol)
   Genes: 1138931.3.2434_5_4.peg
   MetaNetX MNXR2417

18. glutamine synthetase (uaaAgld), EC 6.3.1.2
   ATP + Ammonium + Undecaprenyl-diphospho-N-acetylmuramoyl-(N-acetylglucosamine)-L-alanyl-D-glutamyl-L-lysyl-D-alanyl-D-alanine => ADP + H+ + phosphate + Undecaprenyl-diphospho-N-acetylmuramoyl-(N-acetylglucosamine)-L-alanyl-D-glutaminyl-L-lysyl-D-alanyl-D-alanine  (cytosol)
   Genes: OM3_RS09610
   MetaNetX MNXR83019

19. Hexadecanoyl(palmitoyl)-glycerol-3-phosphate O-acyltransferase
   Glycerol 3-phosphate + fa6coa,Iso-C16:0 CoA Isohexadecanoyl-CoA <=> 1-hexadecanoyl-sn-glycerol 3-phosphate + CoA  (cytosol)
   Genes: OM3_RS11705 and OM3_RS07005
   MetaNetX MNXR80496

20. isoheptadecanoyl-UDP-glucosyltransferase (monoglucosyl)
   1,2-Diisoheptadecanoyl-sn-glycerol + UDPglucose <=> H+ + Monoglucosyl-1,2 diisoheptadecanoylglycerol + UDP  (cytosol)
   MetaNetX MNXR80528

21. isoheptadecanoyl-UDP-glucosyltransferase (diglucosyl)
   Monoglucosyl-1,2 diisoheptadecanoylglycerol + UDPglucose <=> Diglucosyl-1,2 diisoheptadecanoylglycerol + H+ + UDP  (cytosol)
   MetaNetX MNXR80519

22. isoheptadecanoyl-lipoteichoic acid synthesis (n=24), linked, unsubstituted, EC 2.7.8.12
   24 CDPglycerol + Diglucosyl-1,2 diisoheptadecanoylglycerol <=> 24 CMP + 24 H+ + Isoheptadecanoyllipoteichoic acid (n=24), linked, unsubstituted  (cytosol)
   MetaNetX MNXR28749

23. Isoheptadecanoyl-lipoteichoic acid synthesis n=24 linked glucose substituted
   Isoheptadecanoyllipoteichoic acid (n=24), linked, unsubstituted + 24 UDPglucose <=> 24 H+ + Isoheptadecanoyllipoteichoic acid (n=24), linked, glucose substituted + 24 UDP  (cytosol)
   MetaNetX MNXR80537

24. Isoheptadecanoyl-lipoteichoic acid synthesis n=24 unlinked D-alanine substituted
   24 D-alanine + 24 ATP + Isoheptadecanoyllipoteichoic acid (n=24), linked, unsubstituted => 24 AMP + 24 H2O + Isoheptadecanoyllipoteichoic acid (n=24), linked, D-alanine substituted + 24 Diphosphate  (cytosol)
   Genes: OM3_RS09790
   MetaNetX MNXR28776

25. isoheptadecanoyl-lipoteichoic acid synthesis (n=24), linked, N-acetylglucosamine substituted, EC 2.7.8.-
   Isoheptadecanoyllipoteichoic acid (n=24), linked, unsubstituted + 24 UDP-N-acetyl-alpha-D-glucosamine(2-) <=> 24 H+ + Isoheptadecanoyllipoteichoic acid (n=24), linked, N-acetyl-D-glucosamine + 24 UDP  (cytosol)
   Genes: OM3_RS10435
   MetaNetX MNXR67457

26. phosphoglucosamine mutase, EC 5.4.2.10
   D-Glucosamine 1-phosphate <=> D-Glucosamine 6-phosphate  (cytosol)
   Genes: 1138931.3.1549_3.peg or 1138931.3.448_3.peg
   MetaNetX MNXR4183

27. Stearoyl-glycerol-3-phosphate O-acyltransferase
   Glycerol 3-phosphate + Stearoyl-CoA (n-C18:0CoA) => 1-octadecanoyl-sn-glycerol 3-phosphate + CoA  (cytosol)
   Genes: OM3_RS07005 and OM3_RS11705
   MetaNetX MNXR92341

28. Stearoyl-UDP-glucosyltransferase monoglucosyl
   1,2-Diacyl-sn-glycerol (dioctadecanoyl, n-C18:0) + UDPglucose => H+ + Monoglucosyl-1,2 distearoylglycerol + UDP  (cytosol)
   MetaNetX MNXR94335

29. Stearoyl-UDP-glucosyltransferase diglucosyl
   Monoglucosyl-1,2 distearoylglycerol + UDPglucose => Diglucosyl-1,2 distearoylglycerol + H+ + UDP  (cytosol)
   MetaNetX MNXR80518

30. stearoyl-lipoteichoic acid synthesis (n=24), linked, unsubstituted, EC 2.7.8.12
   24 CDPglycerol + Diglucosyl-1,2 distearoylglycerol <=> 24 CMP + 24 H+ + Stearoyllipoteichoic acid (n=24), linked, unsubstituted  (cytosol)
   MetaNetX MNXR28748

31. Stearoyl-lipoteichoic acsd synthesis n=24 linked glucose substituted
   Stearoyllipoteichoic acid (n=24), linked, unsubstituted + 24 UDPglucose <=> 24 H+ + Stearoyllipoteichoic acid (n=24), linked, glucose substituted + 24 UDP  (cytosol)
   MetaNetX MNXR80536

32. Stearoyl-lipoteichoic acid synthesis n=24 unlinked D-alanine substituted
   24 D-alanine + 24 ATP + Stearoyllipoteichoic acid (n=24), linked, unsubstituted => 24 AMP + 24 H2O + 24 Diphosphate + Stearoyllipoteichoic acid (n=24), linked, D-alanine substituted  (cytosol)
   Genes: OM3_RS09790
   MetaNetX MNXR28775

33. stearoyl-lipoteichoic acid synthesis (n=24), linked, N-acetylglucosamine substituted, EC 2.7.8.-
   Stearoyllipoteichoic acid (n=24), linked, unsubstituted + 24 UDP-N-acetyl-alpha-D-glucosamine(2-) <=> 24 H+ + Stearoyllipoteichoic acid (n=24), linked, N-acetyl-D-glucosamine + 24 UDP  (cytosol)
   Genes: OM3_RS10435
   MetaNetX MNXR67456

34. Tetradecanoyl-CoA(myristoyl)-glycerol-3-phosphate O-acyltransferase
   Glycerol 3-phosphate + Tetradecanoyl-CoA (n-C14:0CoA) <=> 1-tetradecanoyl-sn-glycerol 3-phosphate + CoA  (cytosol)
   Genes: OM3_RS11705 and OM3_RS07005
   MetaNetX MNXR28660

35. DTDP-4-Dehydrorhamnose 3, 5-Epimerase, EC 5.1.3.13
   dTDP-4-dehydro-6-deoxy-alpha-D-glucose(2-) => dTDP-4-dehydro-6-deoxy-L-mannose(2-)  (cytosol)
   Genes: OM3_RS10460
   MetaNetX MNXR74752

36. anteisoheptadecanoyl-lipoteichoic acid synthesis (n=24), linked, unsubstituted, EC 2.7.8.12
   24 CDPglycerol + Diglucosyl-1,2 dianteisoheptadecanoylglycerol <=> Anteisoheptadecanoyllipoteichoic acid (n=24), linked, unsubstituted + 24 CMP + 24 H+  (cytosol)
   MetaNetX MNXR28750

37. Anteisoheptadecanoyl-lipoteichoic acid synthesis n=24 linked glucose substituted
   Anteisoheptadecanoyllipoteichoic acid (n=24), linked, unsubstituted + 24 UDPglucose <=> Anteisoheptadecanoyllipoteichoic acid (n=24), linked, glucose substituted + 24 H+ + 24 UDP  (cytosol)
   MetaNetX MNXR80538

38. Anteisoheptadecanoyl-lipoteichoic acid synthesis n=24 unlinked D-alanine substituted
   Anteisoheptadecanoyllipoteichoic acid (n=24), linked, unsubstituted + 24 D-alanine + 24 ATP => Anteisoheptadecanoyllipoteichoic acid (n=24), linked, D-alanine substituted + 24 AMP + 24 H2O + 24 Diphosphate  (cytosol)
   Genes: OM3_RS09790
   MetaNetX MNXR28777

39. anteisoheptadecanoyl-lipoteichoic acid synthesis (n=24), linked, N-acetylglucosamine substituted, EC 2.7.8.-
   Anteisoheptadecanoyllipoteichoic acid (n=24), linked, unsubstituted + 24 UDP-N-acetyl-alpha-D-glucosamine(2-) <=> Anteisoheptadecanoyllipoteichoic acid (n=24), linked, N-acetyl-D-glucosamine + 24 H+ + 24 UDP  (cytosol)
   Genes: OM3_RS10435
   MetaNetX MNXR67458

40. Myristoyl-lipoteichoic acid synthesis n=24 unlinked D-alanine substituted
   24 D-alanine + 24 ATP + Myristoyllipoteichoic acid (n=24), linked, unsubstituted => 24 AMP + 24 H2O + Myristoyllipoteichoic acid (n=24), linked, D-alanine substituted + 24 Diphosphate  (cytosol)
   Genes: OM3_RS09790
   MetaNetX MNXR94336

41. Palmitoyl-lipoteichoic acid synthesis n=24 unlinked D-alanine substituted
   24 D-alanine + 24 ATP + Palmitoyllipoteichoic acid (n=24), linked, unsubstituted => 24 AMP + 24 H2O + Palmitoyllipoteichoic acid (n=24), linked, D-alanine substituted + 24 Diphosphate  (cytosol)
   Genes: OM3_RS09790
   MetaNetX MNXR28773

42. Anteisopentadecanoyl-lipoteichoic acid synthesis n=24 unlinked D-alanine substituted
   Anteisopentadecanoyllipoteichoic acid (n=24), linked, unsubstituted + 24 D-alanine + 24 ATP => Anteisopentadecanoyllipoteichoic acid (n=24), linked, D-alanine substituted + 24 AMP + 24 H2O + 24 Diphosphate  (cytosol)
   Genes: OM3_RS09790
   MetaNetX MNXR80543

43. Isotetradecanoyl-lipoteichoic acid synthesis n=24 unlinked D-alanine substituted
   24 D-alanine + 24 ATP + Isotetradecanoyllipoteichoic acid (n=24), linked, unsubstituted => 24 AMP + 24 H2O + Isotetradecanoyllipoteichoic acid (n=24), linked, D-alanine substituted + 24 Diphosphate  (cytosol)
   Genes: OM3_RS09790
   MetaNetX MNXR28778

44. Isopentadecanoyl-lipoteichoic acid synthesis n=24 unlinked D-alanine substituted
   24 D-alanine + 24 ATP + Isopentadecanoyllipoteichoic acid (n=24), linked, unsubstituted => 24 AMP + 24 H2O + Isopentadecanoyllipoteichoic acid (n=24), linked, D-alanine substituted + 24 Diphosphate  (cytosol)
   Genes: OM3_RS09790
   MetaNetX MNXR28779

45. Isohexadecanoyl-lipoteichoic acid synthesis n=24 unlinked D-alanine substituted
   24 D-alanine + 24 ATP + Isohexadecanoyllipoteichoic acid (n=24), linked, unsubstituted => 24 AMP + 24 H2O + Isohexadecanoyllipoteichoic acid (n=24), linked, D-alanine substituted + 24 Diphosphate  (cytosol)
   Genes: OM3_RS09790
   MetaNetX MNXR28781

46. myristoyl-lipoteichoic acid synthesis (n=24), linked, N-acetylglucosamine substituted, EC 2.7.8.-
   Myristoyllipoteichoic acid (n=24), linked, unsubstituted + 24 UDP-N-acetyl-alpha-D-glucosamine(2-) <=> 24 H+ + Myristoyllipoteichoic acid (n=24), linked, N-acetyl-D-glucosamine + 24 UDP  (cytosol)
   Genes: OM3_RS10435
   MetaNetX MNXR67455

47. palmitoyl-lipoteichoic acid synthesis (n=24), linked, N-acetylglucosamine substituted, EC 2.7.8.-
   Palmitoyllipoteichoic acid (n=24), linked, unsubstituted + 24 UDP-N-acetyl-alpha-D-glucosamine(2-) <=> 24 H+ + Palmitoyllipoteichoic acid (n=24), linked, N-acetyl-D-glucosamine + 24 UDP  (cytosol)
   Genes: OM3_RS10435
   MetaNetX MNXR67454

48. anteisopentadecanoyl-lipoteichoic acid synthesis (n=24), linked, N-acetylglucosamine substituted, EC 2.7.8.-
   Anteisopentadecanoyllipoteichoic acid (n=24), linked, unsubstituted + 24 UDP-N-acetyl-alpha-D-glucosamine(2-) <=> Anteisopentadecanoyllipoteichoic acid (n=24), linked, N-acetyl-D-glucosamine + 24 H+ + 24 UDP  (cytosol)
   Genes: OM3_RS10435
   MetaNetX MNXR67461

49. isotetradecanoyl-lipoteichoic acid synthesis (n=24), linked, N-acetylglucosamine substituted, EC 2.7.8.-
   Isotetradecanoyllipoteichoic acid (n=24), linked, unsubstituted + 24 UDP-N-acetyl-alpha-D-glucosamine(2-) <=> 24 H+ + Isotetradecanoyllipoteichoic acid (n=24), linked, N-acetyl-D-glucosamine + 24 UDP  (cytosol)
   Genes: OM3_RS10435
   MetaNetX MNXR67459

50. isopentadecanoyl-lipoteichoic acid synthesis (n=24), linked, N-acetylglucosamine substituted, EC 2.7.8.-
   Isopentadecanoyllipoteichoic acid (n=24), linked, unsubstituted + 24 UDP-N-acetyl-alpha-D-glucosamine(2-) <=> 24 H+ + Isopentadecanoyllipoteichoic acid (n=24), linked, N-acetyl-D-glucosamine + 24 UDP  (cytosol)
   Genes: OM3_RS10435
   MetaNetX MNXR67460

51. isohexadecanoyl-lipoteichoic acid synthesis (n=24), linked, N-acetylglucosamine substituted, EC 2.7.8.-
   Isohexadecanoyllipoteichoic acid (n=24), linked, unsubstituted + 24 UDP-N-acetyl-alpha-D-glucosamine(2-) <=> 24 H+ + Isohexadecanoyllipoteichoic acid (n=24), linked, N-acetyl-D-glucosamine + 24 UDP  (cytosol)
   Genes: OM3_RS10435
   MetaNetX MNXR67462

52. UDP-N-acetylenolpyruvoylglucosamine reductase, EC 1.1.1.158
   H+ + NADPH + UDP-N-acetyl-3-O-(1-carboxyvinyl)-D-glucosamine => NADP+ + UDP-N-acetylmuramate  (cytosol)
   Genes: OM3_RS09450
   MetaNetX MNXR55988

53. UDP-N-acetylmuramoyl-L-alanine synthetase, EC 6.3.2.8
   L-alanine + ATP + UDP-N-acetylmuramate => ADP + H+ + phosphate + UDP-N-acetylmuramoyl-L-alanine  (cytosol)
   Genes: OM3_RS13715
   MetaNetX MNXR55986

54. UDP-N-acetylmuramoyl-L-alanyl-D-glutamate synthetase, EC 6.3.2.9
   ATP + D-Glutamate + UDP-N-acetylmuramoyl-L-alanine => ADP + H+ + phosphate + UDP-N-acetylmuramoyl-L-alanyl-D-glutamate  (cytosol)
   Genes: OM3_RS09985
   MetaNetX MNXR5205

55. UDP-N-acetylmuramoyl-L-alanyl-D-glutamyl-meso-2,6-diaminopimelate synthetase, EC 6.3.2.13
   meso-2,6-Diaminoheptanedioate + ATP + UDP-N-acetylmuramoyl-L-alanyl-D-glutamate => ADP + H+ + phosphate + UDP-N-acetylmuramoyl-L-alanyl-D-gamma-glutamyl-meso-2,6-diaminopimelate  (cytosol)
   MetaNetX MNXR5186

56. UDP-N-acetylmuramoyl-L-alanyl-D-glutamyl-meso-2,6-diaminopimeloyl-D-alanyl-D-alanine synthetase, EC 6.3.2.15
   D-Alanyl-D-alanine + ATP + UDP-N-acetylmuramoyl-L-alanyl-D-gamma-glutamyl-meso-2,6-diaminopimelate => ADP + H+ + phosphate + UDP-N-acetylmuramoyl-L-alanyl-D-glutamyl-meso-2,6-diaminopimeloyl-D-alanyl-D-alanine  (cytosol)
   MetaNetX MNXR5251

57. Undecaprenyl diphosphate synthase, EC 2.5.1.31
   Farnesyl diphosphate + 8 Isopentenyl diphosphate => 8 Diphosphate + Undecaprenyl diphosphate  (cytosol)
   Genes: OM3_RS14255
   MetaNetX MNXR55990

Genes: OM3_RS10435, OM3_RS09790, OM3_RS09775, OM3_RS09770, OM3_RS09785, OM3_RS09780, 1138931.3.2434_5_4.peg, OM3_RS09610, OM3_RS11705, OM3_RS07005, OM3_RS09980, OM3_RS15265, OM3_RS12610, OM3_RS17880, 1138931.3.1549_3.peg, 1138931.3.448_3.peg, OM3_RS10460, OM3_RS10490, OM3_RS17445, OM3_RS10485, OM3_RS09990, OM3_RS09985, OM3_RS13715, OM3_RS09450, OM3_RS20020, OM3_RS12245, OM3_RS14255

Subsystem: Cell wall biosynthesis